Jerby2010_Liver_Metabolism (synthetichealth/synthea): Histidine Metabolism
Organism: Homo sapiens
8 reactions and 14 genes.

- L-Histidine => Ammonium + Urocanate in the cytoplasm. histidase, encoded by HAL.
- H2O + Urocanate => 4-Imidazolone-5-propanoate in the cytoplasm. urocanase (EC 4.2.1.49), encoded by UROC1.
- 4-Imidazolone-5-propanoate + H2O => N-Formimidoyl-L-glutamate + H+ in the cytoplasm. imidazolonepropionase (EC 3.5.2, 3.5.2.7), no gene assigned.
- N-Formimidoyl-L-glutamate + H+ + 5,6,7,8-Tetrahydrofolate => 5-Formiminotetrahydrofolate + L-Glutamate in the cytoplasm. Glutamate formimidoyltransferase (EC 2.1.2.5, 4.3.1.4), encoded by (FTCD) or (FTCD).
- H+ + L-Histidine => CO2 + Histamine in the cytoplasm. histidine decarboxylase (EC 4.1.1.22, 4.1.1.28), encoded by (DDC) or (HDC).
- S-Adenosyl-L-methionine + Histamine => S-Adenosyl-L-homocysteine + H+ + N-Methylhistamine in the cytoplasm. S-Adenosyl-L-methionine:histamine N-tele-methyltransferase (EC 2.1.1.8), encoded by HNMT.
- H2O + N-Methylhistamine + O2 => 3-Methylimidazole acetaldehyde + Hydrogen peroxide + Ammonium in the cytoplasm. N-Methylhistamine:oxygen oxidoreductase (deaminating), encoded by (AOC1) or (AOC2) or (AOC3) or (AOC2).
- 3-Methylimidazole acetaldehyde + H2O + NAD+ => 3-Methylimidazoleacetic acid + 2 H+ + NADH in the cytoplasm. 3-Methylimidazole acetaldehyde:NAD+ oxidoreductase, encoded by (ALDH3B1) or (MAOB) or (ALDH1A3) or (ALDH3A1) or (ALDH3B2).